# De Novo Triacylglycerol Biosynthesis TG(22:5(4Z,7Z,10Z,13Z,16Z)/24:0/22:5(7Z,10Z,13Z,16Z,19Z)) (SMP0025483, PW026358)

Organism: Homo sapiens
Category: Metabolite Pathway / Metabolic

## Description
A triglyceride (TG, triacylglycerol, TAG, or triacylglyceride) is an ester derived from glycerol and three fatty acids. Triglycerides are the main constituents of body fat in humans and other animals, as well as vegetable fat. They are also present in the blood to enable the bidirectional transference of adipose fat and blood glucose from the liver, and are a major component of human skin oils. (Wikipedia) De novo biosynthesis of triglycerides is also known as the phosphatidic acid pathway, and it is mainly associated with the liver and adipose tissue. All membrane-localized enzymes are coloured dark green in the image. First, dihydroxyacetone phosphate (or glycerone phosphate) from glycolysis is used by the cytosolic enzyme glycerol-3-phosphate dehydrogenase [NAD(+)] to synthesize sn-glycerol 3-phosphate. Second, the mitochondrial outer membrane enzyme glycerol-3-phosphate acyltransferase esterifies an acyl-group to the sn-1 position of sn-glycerol 3-phosphate to form 1-acyl-sn-glycerol 3-phosphate (lysophosphatidic acid or LPA). The next three steps are localized to the endoplasmic reticulum membrane. The enzyme 1-acyl-sn-glycerol-3-phosphate acyltransferase converts LPA into phosphatidic acid (1,2-diacyl-sn-glycerol 3-phosphate) by esterifying an acyl-group to the sn-2 position of the glycerol backbone. Next, magnesium-dependent phosphatidate phosphatase catalyzes the conversion of phosphatidic acid into diacylglycerol. Last, the enzyme diacylglycerol O-acyltransferase synthesizes triacylglycerol from diacylglycerol and a fatty acyl-CoA.

## Proteins
Glycerol-3-phosphate acyltransferase 1, mitochondrial (GPAM, Q9HCL2); Glycerol-3-phosphate dehydrogenase [NAD(+)], cytoplasmic (GPD1, P21695); 1-acyl-sn-glycerol-3-phosphate acyltransferase alpha (AGPAT1, Q99943); Diacylglycerol O-acyltransferase 1 (DGAT1, O75907); Phosphatidate phosphatase LPIN1 (LPIN1, Q14693)

## Metabolites
Clupanodonoyl-CoA; Coenzyme A; DG(22:5(4Z,7Z,10Z,13Z,16Z)/24:0/0:0); Dihydroxyacetone phosphate; Glycerol 3-phosphate; Hydrogen Ion; LPA(22:5(4Z,7Z,10Z,13Z,16Z)/0:0); NAD; NADH; Osbondoyl-CoA; PA(22:5(4Z,7Z,10Z,13Z,16Z)/24:0); Phosphate; TG(22:5(4Z,7Z,10Z,13Z,16Z)/24:0/22:5(7Z,10Z,13Z,16Z,19Z)); Tetracosanoyl-CoA; Water

## Steps
1. NADH + Dihydroxyacetone phosphate + Hydrogen Ion => NAD + Glycerol 3-phosphate; catalyst: Glycerol-3-phosphate dehydrogenase [NAD(+)], cytoplasmic (GPD1)
2. Osbondoyl-CoA + Glycerol 3-phosphate => Coenzyme A + LPA(22:5(4Z,7Z,10Z,13Z,16Z)/0:0); catalyst: Glycerol-3-phosphate acyltransferase 1, mitochondrial (GPAM)
3. Tetracosanoyl-CoA + LPA(22:5(4Z,7Z,10Z,13Z,16Z)/0:0) => Coenzyme A + PA(22:5(4Z,7Z,10Z,13Z,16Z)/24:0); catalyst: 1-acyl-sn-glycerol-3-phosphate acyltransferase alpha (AGPAT1)
4. Water + PA(22:5(4Z,7Z,10Z,13Z,16Z)/24:0) => DG(22:5(4Z,7Z,10Z,13Z,16Z)/24:0/0:0) + Phosphate; catalyst: Phosphatidate phosphatase LPIN1 (LPIN1)
5. Clupanodonoyl-CoA + DG(22:5(4Z,7Z,10Z,13Z,16Z)/24:0/0:0) => Coenzyme A + TG(22:5(4Z,7Z,10Z,13Z,16Z)/24:0/22:5(7Z,10Z,13Z,16Z,19Z)); catalyst: Diacylglycerol O-acyltransferase 1 (DGAT1)

## Linked pathways
Glycolysis via Dihydroxyacetone phosphate

## References
PMID 18238778, PMID 21873652, PMID 16214399, PMID 8944226, PMID 24549054, PMID 7772607, PMID 14702039, PMID 17974005